One subsystem of Escherichia_coli_MODEL (pavan-kumar-s/community_modelling), a genome-scale metabolic model of Escherichia coli: 5 reactions and 7 genes.
The model file names no subsystems; reactions are grouped by the subsystem or pathway that their identifiers have in BiGG, VMH, KEGG or MetaCyc, so a group may be only a fragment of its pathway.

1. AMP,sulfite:thioredoxin-disulfide oxidoreductase(adenosine-5'-phosphosulfate-forming), EC 1.8.4.10
   APS + trdrd => AMP + H+ + Sulfite + trdox  (cytosol)
   Genes: Escherichia_coli.CDS.1318
   Rhea 21979; KEGG R07176; MetaNetX MNXR95901

2. hydrogen-sulfide:NADP+ oxidoreductase, EC 1.8.1.2, 1.8.2.2
   3 NADPH + 3 H+ + Sulfite => 3 H2O + 3 NADP + H2S  (cytosol)
   Genes: Escherichia_coli.CDS.1320 and Escherichia_coli.CDS.1319
   Rhea 13804, 13803; KEGG R00858; MetaNetX MNXR104650

3. thiosulfate:cyanide sulfurtranserase, EC 2.8.1.1
   HCN + H2S2O3 <=> H+ + Sulfite + Thiocyanate  (cytosol)
   Genes: Escherichia_coli.CDS.320 or Escherichia_coli.CDS.2034
   Rhea 16882, 16884; KEGG R01931; MetaNetX MNXR138187

4. adenosine 3',5'-bisphosphate,sulfite:oxidized-thioredoxin oxidoreductase (3'-phosphoadenosine-5'-phosphosulfate -forming), EC 1.8.4.8
   3-phosphoadenylylsulfate + trdrd => Adenosine 3-5-bisphosphate + H+ + Sulfite + trdox  (cytosol)
   Genes: Escherichia_coli.CDS.1318 or Escherichia_coli.CDS.2421
   KEGG R02021; MetaNetX MNXR102376

5. FMNH2-dependent monooxygenase (methanesulfonate), EC 1.14.14.34
   O2 + FMNH2 + methanesulfonate => H2O + FMN + Formaldehyde + H+ + Sulfite  (cytosol)
   Genes: Escherichia_coli.CDS.3890
   Rhea 29310, 29308; KEGG R10206; MetaNetX MNXR99487

Subsystem: Sulfur metabolism